Tyrosine metabolism in Homo sapiens
Subsystem of backUp (SysBioChalmers/LiverCellMetabolismSimulation), a genome-scale metabolic model of Homo sapiens. It holds 28 reactions and 31 genes.

- phenylalanine => CO2 + phenethylamine in the cytosol. HMR_4681 (EC 4.1.1.28), encoded by DDC.
- H2O + O2 + phenethylamine => H2O2 + NH3 + phenylacetaldehyde in the cytosol. HMR_4682 (EC 1.4.3.4, 1.4.3.21), encoded by AOC1 or MAOB or AOC3 or AOC2 or MAOA.
- H2O + NAD+ + phenylacetaldehyde => H+ + NADH + phenylacetate in the cytosol. HMR_4683 (EC 1.2.1.5, 1.2.1.39), encoded by ALDH3B1 or ALDH3A1 or ALDH3B2 or ALDH1A3.
- H+ + NADPH + phenylacetate => H2O + NADP+ + phenylacetaldehyde in the cytosol. HMR_4686 (EC 1.2.1.5), encoded by ALDH3B1 or ALDH3A1 or ALDH3B2 or ALDH1A3.
- homogentisate + NADPH + O2 => CO2 + gentisate aldehyde + H+ + H2O + NADP+ in the cytosol. HMR 4702 (EC 4.1.1.-), no gene assigned.
- gentisate aldehyde + H2O + NAD+ => 2,5-dihydroxybenzoate + H+ + NADH in the cytosol. HMR_4703 (EC 1.2.1.29), encoded by AOX1.
- gentisate aldehyde + H2O + O2 => 2,5-dihydroxybenzoate + H2O2 in the cytosol. HMR_4704 (EC 1.2.3.1), encoded by AOX1.
- dopamine + PAPS => dopamine-3-O-sulfate + PAP in the cytosol. HMR_7689 (EC 2.8.2.1), encoded by SULT1A1 or SULT1A2 or SULT1A4 or SULT1A3 or LOC101060714.
- H+ + NADPH + O2 => H2O2 + NADP+ in the cytosol. HMR_7701 (EC 1.11.1.-, 1.6.3.1), encoded by DUOX1 or DUOX2.
- noradrenaline + PAPS => norepinephrine sulfate + PAP in the cytosol. HMR_8094, encoded by SLX1A-SULT1A3.
- H2O + methylamine + O2 => formaldehyde + H2O2 + NH3 in the cytosol. HMR_8529 (EC 1.4.3.6, 1.4.3.21, 1.4.3.22), encoded by AOC1 or AOC3 or AOC2.
- formaldehyde + GSH <=> hydroxymethylglutathione in the cytosol. HMR_3935 (EC 4.4.1.22), encoded by HMGCL.
- formaldehyde + GSH + NAD+ <=> formylglutathione + H+ + NADH in the cytosol. HMR_8530 (EC 1.1.1.1), encoded by ADHFE1 or ADH6 or ADH1A or ADH7 or ADH1B or ADH5 or ADH4 or ADH1C.
- 2 2-carboxy-2,3-dihydro-5,6-dihydroxyindole + O2 => 2 H2O + 2 L-dopachrome in the cytosol. HMR_8533 (EC 1.14.18.1), encoded by TYR.
- L-dopachrome => CO2 + 5,6-dihydroxyindole in the cytosol. HMR_9733, no gene assigned.
- O2 + 2 5,6-dihydroxyindole => 2 H2O + 2 indole-5,6-quinone in the cytosol. HMR_9734 (EC 1.14.18.1), encoded by TYR.
- 5,6-dihydroxyindole-2-carboxylate + O2 + indole-5,6-quinone => H2O + eumelanin in the cytosol. HMR_8540, no gene assigned.
- PAPS + triiodothyronine => 3,5,3-triiodothyronine-4-sulfate + PAP in the cytosol. HMR_8534 (EC 2.8.2.1), encoded by SULT1A1 or SULT1A2 or SULT1A4 or SULT1A3 or LOC101060714.
- PAPS + tyramine => PAP + tyramine-O-sulfate in the cytosol. HMR_8535 (EC 2.8.2.1), encoded by SULT1A1 or SULT1A2 or SULT1A4 or SULT1A3 or LOC101060714.
- O2 + tetrahydrobiopterin + tyrosine => 4alpha-hydroxytetrahydrobiopterin + L-dopa in the cytosol. HMR_8537 (EC 1.14.16.2), encoded by TH.
- 2 L-dopa + O2 => 2 H2O + 2 L-dopaquinone in the cytosol. HMR_8542 (EC 1.14.18.1), encoded by TYR.
- O2 + 2 tyrosine => 2 L-dopa in the cytosol. HMR_8541 (EC 1.14.18.1), encoded by TYR.
- 2 4-coumarate + O2 => 2 caffeate in the cytosol. HMR_8630 (EC 1.14.18.1), encoded by TYR.
- H2O + NAD+ + phenylacetaldehyde => H+ + NADH + phenylacetate in the mitochondrion. HMR_4685 (EC 1.2.1.5, 1.2.1.39), encoded by ALDH3B1 or ALDH3A1 or ALDH3B2 or ALDH1A3.
- H+ + NADPH + phenylacetate => H2O + NADP+ + phenylacetaldehyde in the mitochondrion. HMR_4687 (EC 1.2.1.5), encoded by ALDH3B1 or ALDH3A1 or ALDH3B2 or ALDH1A3.
- 2 H+ + H2O2 + 2 iodide => 2 H2O + iodine in the cytosol. HMR_6988 (EC 1.11.1.8), encoded by TPO.
- 3-iodo-L-tyrosine + iodine => 3,5-diiodo-L-tyrosine + H+ + iodide in the cytosol. HMR_8543 (EC 1.11.1.8), encoded by TPO.
- iodine + tyrosine => 3-iodo-L-tyrosine + H+ + iodide in the cytosol. HMR_8544 (EC 1.11.1.8), encoded by TPO.

Genes: HMGCL, DDC, AOC1, MAOB, AOC3, AOC2, MAOA, ALDH3B1, ALDH3A1, ALDH3B2, ALDH1A3, AOX1, TPO, SULT1A1, SULT1A2, SULT1A4, SULT1A3, LOC101060714, DUOX1, DUOX2, SLX1A-SULT1A3, ADHFE1, ADH6, ADH1A, ADH7, ADH1B, ADH5, ADH4, ADH1C, TYR, TH